Cardiolipin Biosynthesis CL(8:0/i-17:0/i-21:0/i-24:0) (SMP0519774)

Organism: Mus musculus
Category: Metabolite Pathway / Metabolic

Description
Cardiolipin (CL) is an important component of the inner mitochondrial membrane where it constitutes about 20% of the total lipid composition. It is essential for the optimal function of numerous enzymes that are involved in mitochondrial energy metabolism (Wikipedia). Cardiolipin biosynthesis occurs mainly in the mitochondria, but there also exists an alternative synthesis route for CDP-diacylglycerol that takes place in the endoplasmic reticulum. This second route may supplement this pathway. All membrane-localized enzymes are coloured dark green in the image. First, dihydroxyacetone phosphate (or glycerone phosphate) from glycolysis is used by the cytosolic enzyme glycerol-3-phosphate dehydrogenase [NAD(+)] to synthesize sn-glycerol 3-phosphate. Second, the mitochondrial outer membrane enzyme glycerol-3-phosphate acyltransferase esterifies an acyl-group to the sn-1 position of sn-glycerol 3-phosphate to form 1-acyl-sn-glycerol 3-phosphate (lysophosphatidic acid or LPA). Third, the enzyme 1-acyl-sn-glycerol-3-phosphate acyltransferase converts LPA into phosphatidic acid (PA or 1,2-diacyl-sn-glycerol 3-phosphate) by esterifying an acyl-group to the sn-2 position of the glycerol backbone. PA is then transferred to the inner mitochondrial membrane to continue cardiolipin synthesis. Fourth, magnesium-dependent phosphatidate cytidylyltransferase catalyzes the conversion of PA into CDP-diacylglycerol. Fifth, CDP-diacylglycerol--glycerol-3-phosphate 3-phosphatidyltransferase synthesizes phosphatidylglycerophosphate (PGP). Sixth, phosphatidylglycerophosphatase and protein-tyrosine phosphatase dephosphorylates PGP to form phosphatidylglycerol (PG). Last, cardiolipin synthase catalyzes the synthesis of cardiolipin by transferring a phosphatidyl group from a second CDP-diacylglycerol to PG. It requires a divalent metal cation cofactor.

Reactions among these elements
1. Dihydroxyacetone phosphate + NADH => Glycerol 3-phosphate + NAD; enzyme: Glycerol-3-phosphate dehydrogenase [NAD(+)], cytoplasmic (Gpd1)
2. Octanoyl-CoA + Glycerol 3-phosphate => Coenzyme A + LysoPA(8:0/0:0); enzyme: Glycerol-3-phosphate acyltransferase (Gpam)
3. LysoPA(8:0/0:0) + Isoheptadecanoyl-CoA => Coenzyme A + PA(8:0/i-17:0); enzyme: 1-Acyl-sn-glycerol-3-phosphate acyltransferase epsilon

Proteins
Glycerol-3-phosphate dehydrogenase [NAD(+)], cytoplasmic (Gpd1, P13707); Glycerol-3-phosphate dehydrogenase [NAD(+)], cytoplasmic (Gpd1, Q5DTS5); 1-Acyl-sn-glycerol-3-phosphate acyltransferase epsilon (Agpat5, Q9D1E8); 1-acyl-sn-glycerol-3-phosphate acyltransferase epsilon (Agpat5, Q8CGN6); Phosphatidate cytidylyltransferase 2 (Cds2, Q99L43); Phosphatidate cytidylyltransferase 2 (Cds2, Q6NSU1); CDP-diacylglycerol--glycerol-3-phosphate 3-phosphatidyltransferase, mitochondrial (Pgs1, Q8BHF7); CDP-diacylglycerol--glycerol-3-phosphate 3-phosphatidyltransferase, mitochondrial (Pgs1, Q8R4R7); Phosphatidylglycerophosphatase and protein-tyrosine phosphatase 1 (Ptpmt1, Q66GT5); Phosphatidylglycerophosphatase and protein-tyrosine phosphatase 1 (Ptpmt1, Q9D622); Glycerol-3-phosphate acyltransferase; Cardiolipin synthase

Genes in the diagram
Gpam, Crls1

Metabolites
CDP-DG(i-21:0/i-24:0); Coenzyme A; Cytidine monophosphate; Cytidine triphosphate; Dihydroxyacetone phosphate; Glycerol 3-phosphate; Hydrogen Ion; Isoheptadecanoyl-CoA; LysoPA(8:0/0:0); NAD; NADH; Octanoyl-CoA; PA(8:0/i-17:0); PG(16:0/16:0); Phosphate; Pyrophosphate; Water

References
PMID 3027100, PMID 3755721, PMID 3015943, PMID 1721057, PMID 16682971, PMID 16141072